AGORA2 Staphylococcus epidermidis NIHLM003: Tyrosine metabolism
Organism: Staphylococcus epidermidis NIHLM003
7 reactions and 15 genes.

1. 3, 4-Dihydroxyphenylethyleneglycol:NAD+ Oxidoreductase, EC 1.1.1.1
   3,4-Dihydroxymandelaldehyde + H+ + NADH <=> 3,4-Dihydroxyphenylethyleneglycol + NAD+  (cytosol)
   Genes: HMPREF9976_RS05360 or HMPREF9976_RS12090 or WP_001832329.1 or WP_002495162.1 or HMPREF9976_RS10840

2. 2-oxo-hept-3-ene-1,7-dioate hydratase, EC 4.2.1.-
   2-Oxohept-3-ene-1,7-dioate + H2O => 2,4-Dihydroxyhept-2-enedioate  (cytosol)
   Genes: HMPREF9976_RS05915

3. prephenate dehydrogenase, EC 1.3.1.12
   NAD+ + Prephenate => 3-(4-hydroxyphenyl)pyruvate + CO2 + NADH  (cytosol)
   Genes: 979218.3.497_15.peg

4. 4-Hydroxyphenylpyruvate:oxygen oxidoreductase (decarboxylating)
   2 3-(4-hydroxyphenyl)pyruvate + O2 => 2 4-hydroxyphenylacetate + 2 CO2  (cytosol)
   Genes: EQW00_RS02175 [WP_001832342.1]

5. Tyrosine Transaminase, EC 2.6.1.1, 2.6.1.5, 2.6.1.57, 2.6.1.9
   2-Oxoglutarate + L-tyrosine <=> 3-(4-hydroxyphenyl)pyruvate + L-glutamate  (cytosol)
   Genes: 979218.3.1531_21.peg

6. PrephenateNADP+ oxidoreductase(decarboxylating), EC 1.3.1.13
   NADP+ + Prephenate => 3-(4-hydroxyphenyl)pyruvate + CO2 + NADPH  (cytosol)
   Genes: EQW00_RS07430 [WP_001831297.1] or HMPREF9976_RS10010

7. ATP:[protein]-L-tyrosine O-phosphotransferase (receptor-type)
   ATP + H+ + Protein tyrosine <=> Protein Tyrosine Phosphate + ADP  (cytosol)
   Genes: WP_002502970.1 or WP_002503012.1 or EQW00_RS07650 [WP_002456544.1] or WP_002495230.1